One subsystem of EMBL GEMs Megasphaera elsdenii 14 14, a genome-scale metabolic model of Megasphaera elsdenii 14 14: 101 reactions and 12 genes.
The model file names no subsystems; reactions are grouped by the subsystem or pathway that their identifiers have in BiGG, VMH, KEGG or MetaCyc, so a group may be only a fragment of its pathway.

reaction | equation | compartment | EC | gene rule | PMID
2-acyl-glycerophospho-glycerol acyltransferase (n-C12:0) | 2-Acyl-sn-glycero-3-phosphoglycerol (n-C12:0) + ATP + Dodecanoate (n-C12:0) → AMP + Phosphatidylglycerol (didodecanoyl, n-C12:0) + Diphosphate | cytosol | - | - | -
2-acyl-glycerophospho-glycerol acyltransferase (n-C14:0) | 2-Acyl-sn-glycero-3-phosphoglycerol (n-C14:0) + ATP + Tetradecanoate (n-C14:0) → AMP + Phosphatidylglycerol (ditetradecanoyl, n-C14:0) + Diphosphate | cytosol | - | - | -
2-acyl-glycerophospho-glycerol acyltransferase (n-C14:1) | 2-Acyl-sn-glycero-3-phosphoglycerol (n-C14:1) + ATP + Tetradecenoate (n-C14:1) → AMP + Phosphatidylglycerol (ditetradec-7-enoyl, n-C14:1) + Diphosphate | cytosol | - | - | -
2-acyl-glycerophospho-glycerol acyltransferase (n-C16:0) | 2-Acyl-sn-glycero-3-phosphoglycerol (n-C16:0) + ATP + Hexadecanoate (n-C16:0) → AMP + Phosphatidylglycerol (dihexadecanoyl, n-C16:0) + Diphosphate | cytosol | - | - | -
2-acyl-glycerophospho-glycerol acyltransferase (n-C18:0) | 2-Acyl-sn-glycero-3-phosphoglycerol (n-C18:0) + ATP + Octadecanoate (n-C18:0) → AMP + Phosphatidylglycerol (dioctadecanoyl, n-C18:0) + Diphosphate | cytosol | - | - | -
Acyl-(acyl carrier protein):phosphate acyltransferase (C12:0) | Dodecanoyl-ACP (n-C12:0ACP) + H+ + Phosphate → Acyl carrier protein + Dodecanoly-phosphate (n-C12:0) | cytosol | - | WP_054335846.1 | -
Acyl-phosphate:glycerol-3-phosphate acyltransferase (C12:0) | Dodecanoly-phosphate (n-C12:0) + Glycerol 3-phosphate → 1-dodecanoyl-sn-glycerol 3-phosphate + H+ + Phosphate | cytosol | - | WP_054336246.1 | -
1-tetradecanoyl-sn-glycerol 3-phosphate O-acyltransferase (n-C12:0) | 1-dodecanoyl-sn-glycerol 3-phosphate + Dodecanoyl-ACP (n-C12:0ACP) → Acyl carrier protein + 1,2-didodecanoyl-sn-glycerol 3-phosphate | cytosol | 2.3.1.51 | - | -
CDP-diacylglycerol synthetase (n-C12:0) | CTP + H+ + 1,2-didodecanoyl-sn-glycerol 3-phosphate → CDP-1,2-didodecanoylglycerol + Diphosphate | cytosol | 2.7.7.41 | WP_014016746.1 or WP_036204777.1 | -
Phosphatidylserine syntase (n-C12:0) | CDP-1,2-didodecanoylglycerol + L-Serine → CMP + H+ + Phosphatidylserine (didodecanoyl, n-C12:0) | cytosol | 2.7.8.8 | WP_014014990.1 | -
Phosphatidylserine decarboxylase (n-C12:0) | H+ + Phosphatidylserine (didodecanoyl, n-C12:0) → CO2 + Phosphatidylethanolamine (didodecanoyl, n-C12:0) | cytosol | 4.1.1.65 | WP_014014991.1 | -
Acyl-(acyl carrier protein):phosphate acyltransferase (C14:0) | H+ + Myristoyl-ACP (n-C14:0ACP) + Phosphate → Acyl carrier protein + Tetradecanoyl-phosphate (n-C14:0) | cytosol | - | WP_054335846.1 | -
Acyl-phosphate:glycerol-3-phosphate acyltransferase (C14:0) | Glycerol 3-phosphate + Tetradecanoyl-phosphate (n-C14:0) → 1-tetradecanoyl-sn-glycerol 3-phosphate + H+ + Phosphate | cytosol | - | WP_054336246.1 | -
1-tetradecanoyl-sn-glycerol 3-phosphate O-acyltransferase (n-C14:0) | 1-tetradecanoyl-sn-glycerol 3-phosphate + Myristoyl-ACP (n-C14:0ACP) → Acyl carrier protein + 1,2-ditetradecanoyl-sn-glycerol 3-phosphate | cytosol | 2.3.1.51 | - | -
CDP-diacylglycerol synthetase (n-C14:0) | CTP + H+ + 1,2-ditetradecanoyl-sn-glycerol 3-phosphate → CDP-1,2-ditetradecanoylglycerol + Diphosphate | cytosol | 2.7.7.41 | WP_014016746.1 or WP_036204777.1 | -
Phosphatidylserine syntase (n-C14:0) | CDP-1,2-ditetradecanoylglycerol + L-Serine → CMP + H+ + Phosphatidylserine (ditetradecanoyl, n-C14:0) | cytosol | - | WP_014014990.1 | -
Phosphatidylserine decarboxylase (n-C14:0) | H+ + Phosphatidylserine (ditetradecanoyl, n-C14:0) → CO2 + Phosphatidylethanolamine (ditetradecanoyl, n-C14:0) | cytosol | - | WP_014014991.1 | -
Acyl-(acyl carrier protein):phosphate acyltransferase (C14:1) | H+ + Phosphate + Cis-tetradec-7-enoyl-[acyl-carrier protein] (n-C14:1) → Acyl carrier protein + Tetradecanoyl-phosphate (n-C14:1) | cytosol | - | WP_054335846.1 | -
Acyl-phosphate:glycerol-3-phosphate acyltransferase (C14:1) | Glycerol 3-phosphate + Tetradecanoyl-phosphate (n-C14:1) → 1-tetradec-7-enoyl-sn-glycerol 3-phosphate + H+ + Phosphate | cytosol | - | WP_054336246.1 | -
1-tetradec-7-enoyl-sn-glycerol 3-phosphate O-acyltransferase (n-C14:1) | 1-tetradec-7-enoyl-sn-glycerol 3-phosphate + Cis-tetradec-7-enoyl-[acyl-carrier protein] (n-C14:1) → Acyl carrier protein + 1,2-ditetradec-7-enoyl-sn-glycerol 3-phosphate | cytosol | 2.3.1.51 | - | -
CDP-diacylglycerol synthetase (n-C14:1) | CTP + H+ + 1,2-ditetradec-7-enoyl-sn-glycerol 3-phosphate → CDP-1,2-ditetradec-7-enoylglycerol + Diphosphate | cytosol | 2.7.7.41 | WP_014016746.1 | -
Phosphatidylserine syntase (n-C14:1) | CDP-1,2-ditetradec-7-enoylglycerol + L-Serine → CMP + H+ + Phosphatidylserine (ditetradec-7-enoyl, n-C14:1) | cytosol | - | WP_014014990.1 | -
Phosphatidylserine decarboxylase (n-C14:1) | H+ + Phosphatidylserine (ditetradec-7-enoyl, n-C14:1) → CO2 + Phosphatidylethanolamine (ditetradec-7-enoyl, n-C14:1) | cytosol | - | WP_014014991.1 | -
Acyl-(acyl carrier protein):phosphate acyltransferase (C16:0) | H+ + Palmitoyl-ACP (n-C16:0ACP) + Phosphate → Acyl carrier protein + Hexadecanoyl-phosphate (n-C16:0) | cytosol | - | WP_054335846.1 | -
Acyl-phosphate:glycerol-3-phosphate acyltransferase (C16:0) | Glycerol 3-phosphate + Hexadecanoyl-phosphate (n-C16:0) → 1-hexadecanoyl-sn-glycerol 3-phosphate + H+ + Phosphate | cytosol | - | WP_054336246.1 | -
1-hexadecanoyl-sn-glycerol 3-phosphate O-acyltransferase (n-C16:0) | 1-hexadecanoyl-sn-glycerol 3-phosphate + Palmitoyl-ACP (n-C16:0ACP) → Acyl carrier protein + 1,2-dihexadecanoyl-sn-glycerol 3-phosphate | cytosol | 2.3.1.51 | WP_054336245.1 | -
CDP-diacylglycerol synthetase (n-C16:0) | CTP + H+ + 1,2-dihexadecanoyl-sn-glycerol 3-phosphate → CDP-1,2-dihexadecanoylglycerol + Diphosphate | cytosol | 2.7.7.41 | WP_014016746.1 or WP_036204777.1 | -
Phosphatidylserine syntase (n-C16:0) | CDP-1,2-dihexadecanoylglycerol + L-Serine → CMP + H+ + Phosphatidylserine (dihexadecanoyl, n-C16:0) | cytosol | 2.7.8.8 | WP_014014990.1 | -
Phosphatidylserine decarboxylase (n-C16:0) | H+ + Phosphatidylserine (dihexadecanoyl, n-C16:0) → CO2 + Phosphatidylethanolamine (dihexadecanoyl, n-C16:0) | cytosol | 4.1.1.65 | WP_014014991.1 | -
Acyl-(acyl carrier protein):phosphate acyltransferase (C16:1) | H+ + Cis-hexadec-9-enoyl-[acyl-carrier protein] (n-C16:1) + Phosphate → Acyl carrier protein + Hexadecanoyl-phosphate (n-C16:1) | cytosol | - | WP_054335846.1 | -
Acyl-phosphate:glycerol-3-phosphate acyltransferase (C16:1) | Glycerol 3-phosphate + Hexadecanoyl-phosphate (n-C16:1) → 1-hexadec-9-enoyl-sn-glycerol 3-phosphate + H+ + Phosphate | cytosol | - | WP_054336246.1 | -
1-hexadec-7-enoyl-sn-glycerol 3-phosphate O-acyltransferase (n-C16:1) | 1-hexadec-9-enoyl-sn-glycerol 3-phosphate + Cis-hexadec-9-enoyl-[acyl-carrier protein] (n-C16:1) → Acyl carrier protein + 1,2-dihexadec-9-enoyl-sn-glycerol 3-phosphate | cytosol | 2.3.1.51 | WP_054336245.1 | -
CDP-diacylglycerol synthetase (n-C16:1) | CTP + H+ + 1,2-dihexadec-9-enoyl-sn-glycerol 3-phosphate → CDP-1,2-dihexadec-9-enoylglycerol + Diphosphate | cytosol | 2.7.7.41 | WP_014016746.1 or WP_036204777.1 | -
Phosphatidylglycerol synthase (n-C16:1) | CDP-1,2-dihexadec-9-enoylglycerol + Glycerol 3-phosphate → CMP + H+ + Phosphatidylglycerophosphate (dihexadec-9-enoyl, n-C16:1) | cytosol | 2.7.8.5 | - | -
Phosphatidylglycerol phosphate phosphatase (n-C16:1) | H2O + Phosphatidylglycerophosphate (dihexadec-9-enoyl, n-C16:1) → Phosphatidylglycerol (dihexadec-9-enoyl, n-C16:1) + Phosphate | cytosol | 3.1.3.27 | - | -
Phosphatidylserine syntase (n-C16:1) | CDP-1,2-dihexadec-9-enoylglycerol + L-Serine → CMP + H+ + Phosphatidylserine (dihexadec-9-enoyl, n-C16:1) | cytosol | 2.7.8.8 | WP_014014990.1 | -
Phosphatidylserine decarboxylase (n-C16:1) | H+ + Phosphatidylserine (dihexadec-9-enoyl, n-C16:1) → CO2 + Phosphatidylethanolamine (dihexadec-9enoyl, n-C16:1) | cytosol | 4.1.1.65 | WP_014014991.1 | -
Acyl-(acyl carrier protein):phosphate acyltransferase (C18:0) | H+ + Octadecanoyl-ACP (n-C18:0ACP) + Phosphate → Acyl carrier protein + Octadecanoyl-phosphate (n-C18:0) | cytosol | - | WP_054335846.1 | -
Acyl-phosphate:glycerol-3-phosphate acyltransferase (C18:0) | Glycerol 3-phosphate + Octadecanoyl-phosphate (n-C18:0) → 1-octadecanoyl-sn-glycerol 3-phosphate + H+ + Phosphate | cytosol | - | WP_054336246.1 | -
1-octadecanoyl-sn-glycerol 3-phosphate O-acyltransferase (n-C18:0) | 1-octadecanoyl-sn-glycerol 3-phosphate + Octadecanoyl-ACP (n-C18:0ACP) → Acyl carrier protein + 1,2-dioctadecanoyl-sn-glycerol 3-phosphate | cytosol | 2.3.1.51 | WP_054336245.1 | -
CDP-diacylglycerol synthetase (n-C18:0) | CTP + H+ + 1,2-dioctadecanoyl-sn-glycerol 3-phosphate → CDP-1,2-dioctadecanoylglycerol + Diphosphate | cytosol | 2.7.7.41 | WP_014016746.1 or WP_036204777.1 | -
Phosphatidylserine syntase (n-C18:0) | CDP-1,2-dioctadecanoylglycerol + L-Serine → CMP + H+ + Phosphatidylserine (dioctadecanoyl, n-C18:0) | cytosol | 2.7.8.8 | WP_014014990.1 | -
Phosphatidylserine decarboxylase (n-C18:0) | H+ + Phosphatidylserine (dioctadecanoyl, n-C18:0) → CO2 + Phosphatidylethanolamine (dioctadecanoyl, n-C18:0) | cytosol | 4.1.1.65 | WP_014014991.1 | -
Acyl-(acyl carrier protein):phosphate acyltransferase (C18:1) | H+ + Cis-octadec-11-enoyl-[acyl-carrier protein] (n-C18:1) + Phosphate → Acyl carrier protein + Octadecanoyl-phosphate (n-C18:1) | cytosol | - | WP_054335846.1 | -
Acyl-phosphate:glycerol-3-phosphate acyltransferase (C18:1) | Glycerol 3-phosphate + Octadecanoyl-phosphate (n-C18:1) → 1-octadec-11-enoyl-sn-glycerol 3-phosphate + H+ + Phosphate | cytosol | - | WP_054336246.1 | -
1-octadec-7-enoyl-sn-glycerol 3-phosphate O-acyltransferase (n-C18:1) | 1-octadec-11-enoyl-sn-glycerol 3-phosphate + Cis-octadec-11-enoyl-[acyl-carrier protein] (n-C18:1) → Acyl carrier protein + 1,2-dioctadec-11-enoyl-sn-glycerol 3-phosphate | cytosol | 2.3.1.51 | WP_054336245.1 | -
CDP-diacylglycerol synthetase (n-C18:1) | CTP + H+ + 1,2-dioctadec-11-enoyl-sn-glycerol 3-phosphate → CDP-1,2-dioctadec-11-enoylglycerol + Diphosphate | cytosol | 2.7.7.41 | WP_014016746.1 or WP_036204777.1 | -
Phosphatidylglycerol synthase (n-C18:1) | CDP-1,2-dioctadec-11-enoylglycerol + Glycerol 3-phosphate → CMP + H+ + Phosphatidylglycerophosphate (dioctadec-11-enoyl, n-C18:1) | cytosol | 2.7.8.5 | - | -
Phosphatidylglycerol phosphate phosphatase (n-C18:1) | H2O + Phosphatidylglycerophosphate (dioctadec-11-enoyl, n-C18:1) → Phosphatidylglycerol (dioctadec-11-enoyl, n-C18:1) + Phosphate | cytosol | 3.1.3.27 | - | -
Phosphatidylserine syntase (n-C18:1) | CDP-1,2-dioctadec-11-enoylglycerol + L-Serine → CMP + H+ + Phosphatidylserine (dioctadec-11-enoyl, n-C18:1) | cytosol | 2.7.8.8 | WP_014014990.1 | -
Phosphatidylserine decarboxylase (n-C18:1) | H+ + Phosphatidylserine (dioctadec-11-enoyl, n-C18:1) → CO2 + Phosphatidylethanolamine (dioctadec-11-enoyl, n-C18:1) | cytosol | 4.1.1.65 | WP_014014991.1 | -
Aldose reductase (acetol) | Acetol + H+ + Nicotinamide adenine dinucleotide - reduced → (R)-Propane-1,2-diol + Nicotinamide adenine dinucleotide | cytosol | - | WP_054336140.1 | -
Diacylglycerol kinase (n-C18:1) | 1,2-Diacyl-sn-glycerol (dioctadec-11-enoyl, n-C18:1) + ATP → ADP + H+ + 1,2-dioctadec-11-enoyl-sn-glycerol 3-phosphate | cytosol | - | - | -
Glycerophosphodiester phosphodiesterase (Glycerophosphoethanolamine) | Sn-Glycero-3-phosphoethanolamine + H2O → Ethanolamine + Glycerol 3-phosphate + H+ | cytosol | 3.1.4.46 | WP_054336339.1 | -
Glycerol-3-phosphate acyltransferase (C12:0) | Dodecanoyl-ACP (n-C12:0ACP) + Glycerol 3-phosphate → 1-dodecanoyl-sn-glycerol 3-phosphate + Acyl carrier protein | cytosol | 2.3.1.15 | WP_054335846.1 | -
Glycerol-3-phosphate acyltransferase (C14:0) | Glycerol 3-phosphate + Myristoyl-ACP (n-C14:0ACP) → 1-tetradecanoyl-sn-glycerol 3-phosphate + Acyl carrier protein | cytosol | 2.3.1.15 | WP_054335846.1 | -
Glycerol-3-phosphate acyltransferase (C16:0) | Glycerol 3-phosphate + Palmitoyl-ACP (n-C16:0ACP) → 1-hexadecanoyl-sn-glycerol 3-phosphate + Acyl carrier protein | cytosol | 2.3.1.15 | WP_054335846.1 or WP_054336246.1 | -
Glycerol-3-phosphate acyltransferase (C16:1) | Glycerol 3-phosphate + Cis-hexadec-9-enoyl-[acyl-carrier protein] (n-C16:1) → 1-hexadec-9-enoyl-sn-glycerol 3-phosphate + Acyl carrier protein | cytosol | 2.3.1.15 | WP_054335846.1 or WP_054336246.1 | -
Glycerol-3-phosphate acyltransferase (C18:0) | Glycerol 3-phosphate + Octadecanoyl-ACP (n-C18:0ACP) → 1-octadecanoyl-sn-glycerol 3-phosphate + Acyl carrier protein | cytosol | 2.3.1.15 | WP_054335846.1 or WP_054336246.1 | -
Glycerol-3-phosphate acyltransferase (C18:1) | Glycerol 3-phosphate + Cis-octadec-11-enoyl-[acyl-carrier protein] (n-C18:1) → 1-octadec-11-enoyl-sn-glycerol 3-phosphate + Acyl carrier protein | cytosol | 2.3.1.15 | WP_054335846.1 or WP_054336246.1 | -
Glycerol-3-phosphate dehydrogenase (NAD) | Glycerol 3-phosphate + Nicotinamide adenine dinucleotide ⇌ Dihydroxyacetone phosphate + H+ + Nicotinamide adenine dinucleotide - reduced | cytosol | 1.1.1.94 | WP_022497513.1 or WP_054336049.1 | -
Glycerophosphodiester phosphodiesterase (Glycerophosphoglycerol) | Glycerophosphoglycerol + H2O → Glycerol + Glycerol 3-phosphate + H+ | cytosol | 3.1.4.46 | WP_054336339.1 | -
Phosphatidate phosphatase (periplasmic, n-C18:1) | H2O + 1,2-dioctadec-11-enoyl-sn-glycerol 3-phosphate → 1,2-Diacyl-sn-glycerol (dioctadec-11-enoyl, n-C18:1) + Phosphate | periplasm | - | - | -
Phosphatidylglycerol phosphate phosphatase (periplasm, n-C16:1) | H2O + Phosphatidylglycerophosphate (dihexadec-9-enoyl, n-C16:1) → Phosphatidylglycerol (dihexadec-9-enoyl, n-C16:1) + Phosphate | periplasm | 3.1.3.27 | - | -
Phospholipase A2 (phosphatidylglycerol, n-C16:1) (periplasm) | H2O + Phosphatidylglycerol (dihexadec-9-enoyl, n-C16:1) → 1-Acyl-sn-glycero-3-phosphoglycerol (n-C16:1) + H+ + Hexadecenoate (n-C16:1) | periplasm | - | - | -
Lysophospholipase L1 (2-acylglycerophosphoglycerol, n-C16:1) (periplasm) | 1-Acyl-sn-glycero-3-phosphoglycerol (n-C16:1) + H2O → Glycerophosphoglycerol + H+ + Hexadecenoate (n-C16:1) | periplasm | - | WP_054336206.1 | -
Phospholipase A1 (phosphatidylglycerol, n-C12:0) (periplasm) | H2O + Phosphatidylglycerol (didodecanoyl, n-C12:0) → 2-Acyl-sn-glycero-3-phosphoglycerol (n-C12:0) + Dodecanoate (n-C12:0) + H+ | periplasm | - | - | -
Phospholipase A1 (phosphatidylglycerol, n-C14:0) (periplasm) | H2O + Phosphatidylglycerol (ditetradecanoyl, n-C14:0) → 2-Acyl-sn-glycero-3-phosphoglycerol (n-C14:0) + H+ + Tetradecanoate (n-C14:0) | periplasm | - | - | -
Phospholipase A1 (phosphatidylglycerol, n-C14:1) (periplasm) | H2O + Phosphatidylglycerol (ditetradec-7-enoyl, n-C14:1) → 2-Acyl-sn-glycero-3-phosphoglycerol (n-C14:1) + H+ + Tetradecenoate (n-C14:1) | periplasm | - | - | -
Phospholipase A1 (phosphatidylglycerol, n-C16:0) (periplasm) | H2O + Phosphatidylglycerol (dihexadecanoyl, n-C16:0) → 2-Acyl-sn-glycero-3-phosphoglycerol (n-C16:0) + H+ + Hexadecanoate (n-C16:0) | periplasm | - | - | -
Phospholipase A1 (phosphatidylglycerol, n-C18:0) (periplasm) | H2O + Phosphatidylglycerol (dioctadecanoyl, n-C18:0) → 2-Acyl-sn-glycero-3-phosphoglycerol (n-C18:0) + H+ + Octadecanoate (n-C18:0) | periplasm | - | - | -
Phospholipase A2 (phosphatidate, n-C12:0) (periplasm) | H2O + 1,2-didodecanoyl-sn-glycerol 3-phosphate → 1-dodecanoyl-sn-glycerol 3-phosphate + Dodecanoate (n-C12:0) + H+ | periplasm | 3.1.1.4 | - | -
Lysophospholipase L1 (2-acylglycerophosphotidate, n-C12:0) (periplasm) | 1-dodecanoyl-sn-glycerol 3-phosphate + H2O → Dodecanoate (n-C12:0) + Glycerol 3-phosphate + H+ | periplasm | 3.1.1.5 | WP_054336206.1 | -
Phospholipase A2 (phosphatidate, n-C14:0) (periplasm) | H2O + 1,2-ditetradecanoyl-sn-glycerol 3-phosphate → 1-tetradecanoyl-sn-glycerol 3-phosphate + H+ + Tetradecanoate (n-C14:0) | periplasm | 3.1.1.4 | - | -
Lysophospholipase L1 (2-acylglycerophosphotidate, n-C14:0) (periplasm) | 1-tetradecanoyl-sn-glycerol 3-phosphate + H2O → Glycerol 3-phosphate + H+ + Tetradecanoate (n-C14:0) | periplasm | 3.1.1.5 | WP_054336206.1 | -
Phospholipase A2 (phosphatidate, n-C14:1) (periplasm) | H2O + 1,2-ditetradec-7-enoyl-sn-glycerol 3-phosphate → 1-tetradec-7-enoyl-sn-glycerol 3-phosphate + H+ + Tetradecenoate (n-C14:1) | periplasm | 3.1.1.4 | - | -
Lysophospholipase L1 (2-acylglycerophosphotidate, n-C14:1) (periplasm) | 1-tetradec-7-enoyl-sn-glycerol 3-phosphate + H2O → Glycerol 3-phosphate + H+ + Tetradecenoate (n-C14:1) | periplasm | 3.1.1.5 | WP_054336206.1 | -
Phospholipase A2 (phosphatidate, n-C16:0) (periplasm) | H2O + 1,2-dihexadecanoyl-sn-glycerol 3-phosphate → 1-hexadecanoyl-sn-glycerol 3-phosphate + H+ + Hexadecanoate (n-C16:0) | periplasm | 3.1.1.4 | - | -
Lysophospholipase L1 (2-acylglycerophosphotidate, n-C16:0) (periplasm) | 1-hexadecanoyl-sn-glycerol 3-phosphate + H2O → Glycerol 3-phosphate + H+ + Hexadecanoate (n-C16:0) | periplasm | 3.1.1.5 | WP_054336206.1 | -
Phospholipase A2 (phosphatidate, n-C16:1) (periplasm) | H2O + 1,2-dihexadec-9-enoyl-sn-glycerol 3-phosphate → 1-hexadec-9-enoyl-sn-glycerol 3-phosphate + H+ + Hexadecenoate (n-C16:1) | periplasm | - | - | -
Lysophospholipase L1 (2-acylglycerophosphotidate, n-C16:1) (periplasm) | 1-hexadec-9-enoyl-sn-glycerol 3-phosphate + H2O → Glycerol 3-phosphate + H+ + Hexadecenoate (n-C16:1) | periplasm | - | WP_054336206.1 | -
Phospholipase A2 (phosphatidate, n-C18:0) (periplasm) | H2O + 1,2-dioctadecanoyl-sn-glycerol 3-phosphate → 1-octadecanoyl-sn-glycerol 3-phosphate + H+ + Octadecanoate (n-C18:0) | periplasm | 3.1.1.4 | - | -
Lysophospholipase L1 (2-acylglycerophosphotidate, n-C18:0) (periplasm) | 1-octadecanoyl-sn-glycerol 3-phosphate + H2O → Glycerol 3-phosphate + H+ + Octadecanoate (n-C18:0) | periplasm | 3.1.1.5 | WP_054336206.1 | -
Phospholipase A2 (phosphatidate, n-C18:1) (periplasm) | H2O + 1,2-dioctadec-11-enoyl-sn-glycerol 3-phosphate → 1-octadec-11-enoyl-sn-glycerol 3-phosphate + H+ + Octadecenoate (n-C18:1) | periplasm | - | - | -
Lysophospholipase L1 (2-acylglycerophosphotidate, n-C18:1) (periplasm) | 1-octadec-11-enoyl-sn-glycerol 3-phosphate + H2O → Glycerol 3-phosphate + H+ + Octadecenoate (n-C18:1) | periplasm | - | WP_054336206.1 | -
Phospholipase A2 (phosphatidylethanolamine, n-C12:0) (periplasm) | H2O + Phosphatidylethanolamine (didodecanoyl, n-C12:0) → 1-Acyl-sn-glycero-3-phosphoethanolamine (n-C12:0) + Dodecanoate (n-C12:0) + H+ | periplasm | - | - | -
Lysophospholipase L1 (2-acylglycerophosphoethanolamine, n-C12:0) (periplasm) | 1-Acyl-sn-glycero-3-phosphoethanolamine (n-C12:0) + H2O → Dodecanoate (n-C12:0) + Sn-Glycero-3-phosphoethanolamine + H+ | periplasm | - | WP_054336206.1 | -
Phospholipase A2 (phosphatidylethanolamine, n-C14:0) (periplasm) | H2O + Phosphatidylethanolamine (ditetradecanoyl, n-C14:0) → 1-Acyl-sn-glycero-3-phosphoethanolamine (n-C14:0) + H+ + Tetradecanoate (n-C14:0) | periplasm | - | - | -
Lysophospholipase L1 (2-acylglycerophosphoethanolamine, n-C14:0) (periplasm) | 1-Acyl-sn-glycero-3-phosphoethanolamine (n-C14:0) + H2O → Sn-Glycero-3-phosphoethanolamine + H+ + Tetradecanoate (n-C14:0) | periplasm | - | WP_054336206.1 | -
Phospholipase A2 (phosphatidylethanolamine, n-C14:1) (periplasm) | H2O + Phosphatidylethanolamine (ditetradec-7-enoyl, n-C14:1) → 1-Acyl-sn-glycero-3-phosphoethanolamine (n-C14:1) + H+ + Tetradecenoate (n-C14:1) | periplasm | - | - | -
Lysophospholipase L1 (2-acylglycerophosphoethanolamine, n-C14:1) (periplasm) | 1-Acyl-sn-glycero-3-phosphoethanolamine (n-C14:1) + H2O → Sn-Glycero-3-phosphoethanolamine + H+ + Tetradecenoate (n-C14:1) | periplasm | - | WP_054336206.1 | -
Phospholipase A2 (phosphatidylethanolamine, n-C16:0) (periplasm) | H2O + Phosphatidylethanolamine (dihexadecanoyl, n-C16:0) → 1-Acyl-sn-glycero-3-phosphoethanolamine (n-C16:0) + H+ + Hexadecanoate (n-C16:0) | periplasm | - | - | -
Lysophospholipase L1 (2-acylglycerophosphoethanolamine, n-C16:0) (periplasm) | 1-Acyl-sn-glycero-3-phosphoethanolamine (n-C16:0) + H2O → Sn-Glycero-3-phosphoethanolamine + H+ + Hexadecanoate (n-C16:0) | periplasm | - | WP_054336206.1 | -
Phospholipase A2 (phosphatidylethanolamine, n-C16:1) (periplasm) | H2O + Phosphatidylethanolamine (dihexadec-9enoyl, n-C16:1) → 1-Acyl-sn-glycero-3-phosphoethanolamine (n-C16:1) + H+ + Hexadecenoate (n-C16:1) | periplasm | - | - | -
Lysophospholipase L1 (2-acylglycerophosphoethanolamine, n-C16:1) (periplasm) | 1-Acyl-sn-glycero-3-phosphoethanolamine (n-C16:1) + H2O → Sn-Glycero-3-phosphoethanolamine + H+ + Hexadecenoate (n-C16:1) | periplasm | - | WP_054336206.1 | -
Phospholipase A2 (phosphatidylethanolamine, n-C18:0) (periplasm) | H2O + Phosphatidylethanolamine (dioctadecanoyl, n-C18:0) → 1-Acyl-sn-glycero-3-phosphoethanolamine (n-C18:0) + H+ + Octadecanoate (n-C18:0) | periplasm | - | - | -
Lysophospholipase L1 (2-acylglycerophosphoethanolamine, n-C18:0) (periplasm) | 1-Acyl-sn-glycero-3-phosphoethanolamine (n-C18:0) + H2O → Sn-Glycero-3-phosphoethanolamine + H+ + Octadecanoate (n-C18:0) | periplasm | - | WP_054336206.1 | -
Phospholipase A2 (phosphatidylethanolamine, n-C18:1) (periplasm) | H2O + Phosphatidylethanolamine (dioctadec-11-enoyl, n-C18:1) → 1-Acyl-sn-glycero-3-phosphoethanolamine (n-C18:1) + H+ + Octadecenoate (n-C18:1) | periplasm | - | - | -
Lysophospholipase L1 (2-acylglycerophosphoethanolamine, n-C18:1) (periplasm) | 1-Acyl-sn-glycero-3-phosphoethanolamine (n-C18:1) + H2O → Sn-Glycero-3-phosphoethanolamine + H+ + Octadecenoate (n-C18:1) | periplasm | - | WP_054336206.1 | -
Phospholipase A2 (phosphatidylglycerol, n-C18:1) (periplasm) | H2O + Phosphatidylglycerol (dioctadec-11-enoyl, n-C18:1) → 1-Acyl-sn-glycero-3-phosphoglycerol (n-C18:1) + H+ + Octadecenoate (n-C18:1) | periplasm | - | - | -
Lysophospholipase L1 (2-acylglycerophosphoglycerol, n-C18:1) (periplasm) | 1-Acyl-sn-glycero-3-phosphoglycerol (n-C18:1) + H2O → Glycerophosphoglycerol + H+ + Octadecenoate (n-C18:1) | periplasm | - | WP_054336206.1 | -

Genes: WP_054335846.1, WP_054336245.1, WP_054336140.1, WP_054336246.1, WP_014016746.1, WP_036204777.1, WP_022497513.1, WP_054336049.1, WP_054336339.1, WP_054336206.1, WP_014014991.1, WP_014014990.1

Subsystem: Glycerophospholipid metabolism